EMBL GEMs Corynebacterium pseudodiphtheriticum DSM 44287: Lysine metabolism
Organism: Corynebacterium pseudodiphtheriticum DSM 44287
6 reactions and 4 genes.
The model file names no subsystems; reactions are grouped by the subsystem or pathway that their identifiers have in BiGG, VMH, KEGG or MetaCyc, so a group may be only a fragment of its pathway.

1. Lysine oxygenase (LYSMO), EC 1.13.12.2
   L-Lysine + O2 => CO2 + H+ + H2O + 5-Aminopentanamide  (cytosol)

2. APENTAMAH, EC 3.5.1.30
   H2O + 5-Aminopentanamide => 5-Aminopentanoate + Ammonia  (cytosol)

3. 5-aminopentanoate:2-oxoglutarate aminotransferase (APTNAT), EC 2.6.1.48
   2-Oxoglutarate + 5-Aminopentanoate <=> L-Glutamate + 5-Oxopentanoate  (cytosol)

4. Glutarate-semialdehyde:NAD+ oxidoreductase (OXPTNDH), EC 1.2.1.20
   H2O + NAD+ + 5-Oxopentanoate => 2 H+ + NADH + Glutarate  (cytosol)
   Genes: cspE or WP_027017785.1 or WP_035000726.1

5. Glutaryl-CoA synthetase (GLCOAS), EC 6.2.1.6
   ATP + CoA + Glutarate => ADP + Phosphate + Glutaryl-CoA  (cytosol)

6. Glutaryl-CoA dehydrogenase (citosol) (GLUTCOADHc), EC 1.3.99.7
   FAD + H+ + Glutaryl-CoA => Crotonoyl-CoA + CO2 + FADH2  (cytosol)
   Genes: WP_027017638.1